# Cardiolipin Biosynthesis CL(22:5(7Z,10Z,13Z,16Z,19Z)/16:1(9Z)/16:0/22:5(7Z,10Z,13Z,16Z,19Z)) (SMP0236948)

Organism: Homo sapiens
Category: Metabolite Pathway / Metabolic

## Reactions among these elements
1. Dihydroxyacetone phosphate + NADH => Glycerol 3-phosphate + NAD; catalysed by Glycerol-3-phosphate dehydrogenase [NAD(+)], cytoplasmic (GPD1)
2. Clupanodonoyl-CoA + Glycerol 3-phosphate => Coenzyme A + LysoPA(22:5(7Z,10Z,13Z,16Z,19Z)/0:0); catalysed by Glycerol-3-phosphate acyltransferase (GPAM)
3. LysoPA(22:5(7Z,10Z,13Z,16Z,19Z)/0:0) + Palmitoleyl-CoA => PA(22:5(7Z,10Z,13Z,16Z,19Z)/16:1(9Z)) + Coenzyme A; catalysed by 1-Acyl-sn-glycerol-3-phosphate acyltransferase epsilon (AGPAT5)
4. Cytidine triphosphate + PA(22:5(7Z,10Z,13Z,16Z,19Z)/16:1(9Z)) => Pyrophosphate + CDP-DG(22:5(7Z,10Z,13Z,16Z,19Z)/16:1(9Z)); catalysed by Phosphatidate cytidylyltransferase 2 (CDS2)
5. CDP-DG(22:5(7Z,10Z,13Z,16Z,19Z)/16:1(9Z)) + Glycerol 3-phosphate => PGP(22:5(7Z,10Z,13Z,16Z,19Z)/16:1(9Z)) + Cytidine monophosphate; catalysed by CDP-diacylglycerol--glycerol-3-phosphate 3-phosphatidyltransferase, mitochondrial (PGS1)

## Proteins
Glycerol-3-phosphate dehydrogenase [NAD(+)], cytoplasmic (GPD1, P21695); 1-Acyl-sn-glycerol-3-phosphate acyltransferase epsilon (AGPAT5, Q9NUQ2); Phosphatidate cytidylyltransferase 2 (CDS2, O95674); CDP-diacylglycerol--glycerol-3-phosphate 3-phosphatidyltransferase, mitochondrial (PGS1, Q32NB8); Phosphatidylglycerophosphatase and protein-tyrosine phosphatase 1 (PTPMT1, Q8WUK0); Cardiolipin synthase (CRLS1, Q9UJA2); Glycerol-3-phosphate acyltransferase

## Genes in the diagram
GPAM

## Metabolites
CDP-DG(16:0/22:5(7Z,10Z,13Z,16Z,19Z)); CDP-DG(22:5(7Z,10Z,13Z,16Z,19Z)/16:1(9Z)); Clupanodonoyl-CoA; Coenzyme A; Cytidine monophosphate; Cytidine triphosphate; Dihydroxyacetone phosphate; Glycerol 3-phosphate; Hydrogen Ion; LysoPA(22:5(7Z,10Z,13Z,16Z,19Z)/0:0); NAD; NADH; PA(22:5(7Z,10Z,13Z,16Z,19Z)/16:1(9Z)); Palmitoleyl-CoA; PG(16:0/16:0); PGP(22:5(7Z,10Z,13Z,16Z,19Z)/16:1(9Z)); Phosphate; Pyrophosphate; Water

## Summary
Cardiolipin (CL) is an important component of the inner mitochondrial membrane where it constitutes about 20% of the total lipid composition. It is essential for the optimal function of numerous enzymes that are involved in mitochondrial energy metabolism (Wikipedia). Cardiolipin biosynthesis occurs mainly in the mitochondria, but there also exists an alternative synthesis route for CDP-diacylglycerol that takes place in the endoplasmic reticulum. This second route may supplement this pathway. All membrane-localized enzymes are coloured dark green in the image. First, dihydroxyacetone phosphate (or glycerone phosphate) from glycolysis is used by the cytosolic enzyme glycerol-3-phosphate dehydrogenase [NAD(+)] to synthesize sn-glycerol 3-phosphate. Second, the mitochondrial outer membrane enzyme glycerol-3-phosphate acyltransferase esterifies an acyl-group to the sn-1 position of sn-glycerol 3-phosphate to form 1-acyl-sn-glycerol 3-phosphate (lysophosphatidic acid or LPA). Third, the enzyme 1-acyl-sn-glycerol-3-phosphate acyltransferase converts LPA into phosphatidic acid (PA or 1,2-diacyl-sn-glycerol 3-phosphate) by esterifying an acyl-group to the sn-2 position of the glycerol backbone. PA is then transferred to the inner mitochondrial membrane to continue cardiolipin synthesis. Fourth, magnesium-dependent phosphatidate cytidylyltransferase catalyzes the conversion of PA into CDP-diacylglycerol. Fifth, CDP-diacylglycerol--glycerol-3-phosphate 3-phosphatidyltransferase synthesizes phosphatidylglycerophosphate (PGP). Sixth, phosphatidylglycerophosphatase and protein-tyrosine phosphatase dephosphorylates PGP to form phosphatidylglycerol (PG). Last, cardiolipin synthase catalyzes the synthesis of cardiolipin by transferring a phosphatidyl group from a second CDP-diacylglycerol to PG. It requires a divalent metal cation cofactor.

## References
PMID 16678169, PMID 21173190, PMID 22409430, PMID 16460752, PMID 24549054, PMID 7772607, PMID 14702039, PMID 17974005